One subsystem of 28131.7 (emmamglass/PATHGENN), a genome-scale metabolic model of Prevotella intermedia: 4 reactions and 11 genes.
The model file names no subsystems; reactions are grouped by the subsystem or pathway that their identifiers have in BiGG, VMH, KEGG or MetaCyc, so a group may be only a fragment of its pathway.
Gene identifiers with a prefix, such as ccn:H924_01520, appear to be sequence matches in KEGG and can belong to other species.

1. ATP:carbamate phosphotransferase, EC 2.7.2.2
   Carbamate + ATP <=> ADP + Carbamoylphosphate  (cytosol)
   Genes: ccn:H924_01520 or haxi:HAALTHF_04080n or pit:PIN17_A1328 or pit:PIN17_A1327

2. ammonia:ferricytochrome-c oxidoreductase, EC 1.7.2.2
   2 H2O + NH3 + 6 Cytochrome c3+ <=> Nitrite + 7 H+ + 6 Cytochrome c2+  (cytosol)
   Genes: pit:PIN17_A1457 or adp:NCTC12871_01190 or pit:PIN17_A1458

3. Hydroxylamine Reductase (Nadh), EC 1.7.1.10, 1.7.99.1
   Hydroxylamine + NADH + 2 H+ => H2O + NAD + NH3  (cytosol)
   Genes: pit:PIN17_A1463 or mew:MSWAN_2151

4. reduced ferredoxin:dinitrogen oxidoreductase (ATP-hydrolysing), EC 1.18.6.1
   N2 + 16 H2O + 16 ATP + 8 Reducedferredoxin <=> 16 ADP + 16 Phosphate + 2 NH3 + 6 H+ + 8 Oxidizedferredoxin + H2  (cytosol)
   Genes: cki:Calkr_1798 or taci:TDSAC_1033

Subsystem: Nitrogen metabolism